Gut microbiome atlas model msp_0182: Purine metabolism
Organism: Firmicutes bacterium CAG:424 (metagenomic species pangenome msp_0182)
75 reactions.
The model file names no subsystems; reactions are grouped by the subsystem or pathway that their identifiers have in BiGG, VMH, KEGG or MetaCyc, so a group may be only a fragment of its pathway.

reaction | equation | compartment | EC | gene rule | PMID
rxn00062: ATP phosphohydrolase (protein-secreting) | H2O + ATP → ADP + Phosphate + H+ | cytosol | 3.6.1.3, 3.6.1.5, 3.6.1.8, 3.6.1.15, 3.6.3.1, 3.6.3.2, 3.6.3.3, 3.6.3.4, 3.6.3.5, 3.6.3.6, 3.6.3.7, 3.6.3.8, 3.6.3.9, 3.6.3.10, 3.6.3.11, 3.6.3.12, 3.6.3.14, 3.6.3.15, 3.6.3.16, 3.6.3.17, 3.6.3.18, 3.6.3.19, 3.6.3.20, 3.6.3.21, 3.6.3.22, 3.6.3.23, 3.6.3.24, 3.6.3.25, 3.6.3.26, 3.6.3.27, 3.6.3.28, 3.6.3.29, 3.6.3.30, 3.6.3.31, 3.6.3.32, 3.6.3.33, 3.6.3.34, 3.6.3.35, 3.6.3.36, 3.6.3.37, 3.6.3.38, 3.6.3.39, 3.6.3.40, 3.6.3.41, 3.6.3.42, 3.6.3.43, 3.6.3.44, 3.6.3.46, 3.6.3.47, 3.6.3.48, 3.6.3.49, 3.6.3.50, 3.6.3.51, 3.6.3.52, 3.6.3.53, 3.6.4.1, 3.6.4.2, 3.6.4.3, 3.6.4.4, 3.6.4.5, 3.6.4.6, 3.6.4.7, 3.6.4.8, 3.6.4.9, 3.6.4.10, 3.6.4.11, 3.6.1.- | - | -
rxn00065: ATP pyrophosphate-lyase (cyclizing) | ATP → PPi + cAMP | cytosol | 4.6.1.1 | - | -
rxn00097: ATP:AMP phosphotransferase | ATP + AMP ⇌ 2 ADP | cytosol | 2.7.4.3 | - | -
rxn00131: AMP phosphoribohydrolase | H2O + AMP ⇌ ribose-5-phosphate + Adenine | cytosol | 3.2.2.4 | - | -
rxn00139: AMP:pyrophosphate phosphoribosyltransferase | PRPP + Adenine → PPi + AMP | cytosol | 2.4.2.7, 2.4.2.8 | - | -
rxn01138: Adenosine:orthophosphate ribosyltransferase | Phosphate + H+ + Adenosine ⇌ Adenine + Ribose 1-phosphate | cytosol | 2.4.2.1 | - | -
rxn01859: Deoxyadenosine:orthophosphate ribosyltransferase | Phosphate + H+ + Deoxyadenosine ⇌ Adenine + deoxyribose-1-phosphate | cytosol | 2.4.2.1, 2.4.2.4 | - | -
rxn01446: Deoxyguanosine:orthophosphate ribosyltransferase | Phosphate + H+ + Deoxyguanosine ⇌ Guanine + deoxyribose-1-phosphate | cytosol | 2.4.2.1, 2.4.2.4 | - | -
rxn00915: GMP:pyrophosphate phosphoribosyltransferase | PRPP + Guanine → PPi + GMP | cytosol | 2.4.2.7, 2.4.2.8, 2.4.2.22 | - | -
rxn00239: ATP:(d)GMP phosphotransferase | ATP + GMP ⇌ ADP + GDP | cytosol | 2.7.4.8 | - | -
rxn00913: Guanosine 5'-monophosphate phosphohydrolase | H2O + GMP → Phosphate + H+ + Guanosine | cytosol | 3.1.3.5, 3.1.3.5 | - | -
rxn01548: guanosine:orthophosphate ribosyltransferase | Phosphate + H+ + Guanosine ⇌ Guanine + Ribose 1-phosphate | cytosol | 2.4.2.1, 2.4.2.15 | - | -
rxn01225: Guanine aminohydrolase | H2O + H+ + Guanine → NH3 + XAN | cytosol | 3.5.4.3 | - | -
rxn01297: Xanthine:NAD+ oxidoreductase | H2O + NAD + HYXN ⇌ NADH + H+ + XAN | cytosol | 1.17.1.4, 1.1.1.204 | - | -
rxn01522: xanthine:NAD+ oxidoreductase | H2O + NAD + XAN → NADH + H+ + Urate | cytosol | 1.17.1.4, 1.1.1.204 | - | -
rxn01544: XMP:pyrophosphate phosphoribosyltransferase | PRPP + XAN → PPi + XMP | cytosol | 2.4.2.22, 2.4.2.8 | - | -
rxn00834: IMP:NAD+ oxidoreductase | H2O + NAD + IMP ⇌ NADH + H+ + XMP | cytosol | 1.1.1.205 | - | -
rxn00916: Xanthosine-5'-phosphate:ammonia ligase (AMP-forming) | ATP + NH3 + XMP ⇌ PPi + AMP + H+ + GMP | cytosol | 6.3.4.1, 6.3.5.2 | - | -
rxn00917: Xanthosine-5'-phosphate:L-glutamine amido-ligase (AMP-forming) | H2O + ATP + L-Glutamine + XMP → PPi + AMP + L-Glutamate + H+ + GMP | cytosol | 6.3.5.2 | - | -
rxn01961: Xanthosine 5'-phosphate phosphohydrolase | H2O + XMP → Phosphate + H+ + Xanthosine | cytosol | 3.1.3.5, 3.1.3.5 | - | -
rxn01649: Xanthosine:orthophosphate ribosyltransferase | Phosphate + H+ + Xanthosine ⇌ XAN + Ribose 1-phosphate | cytosol | 2.4.2.1 | - | -
rxn01358: inosine:orthophosphate ribosyltransferase | Phosphate + H+ + Inosine ⇌ HYXN + Ribose 1-phosphate | cytosol | 2.4.2.1, 2.4.2.15 | - | -
rxn00836: IMP:pyrophosphate phosphoribosyltransferase | PRPP + HYXN → PPi + IMP | cytosol | 2.4.2.8 | - | -
rxn00831: Inosine 5'-monophosphate phosphohydrolase | H2O + IMP → Phosphate + H+ + Inosine | cytosol | 3.1.3.5, 3.1.3.5 | - | -
rxn00832: IMP 1,2-hydrolase (decyclizing) | H2O + IMP ⇌ FAICAR | cytosol | 3.5.4.10 | - | -
rxn00838: IMP:L-aspartate ligase (GDP-forming) | GTP + L-Aspartate + IMP ⇌ Phosphate + GDP + 2 H+ + Adenylosuccinate | cytosol | 6.3.4.4 | - | -
rxn00800: N6-(1,2-Dicarboxyethyl)AMP AMP-lyase | Adenylosuccinate ⇌ AMP + Fumarate | cytosol | 4.3.2.2 | - | -
rxn03136: 1-(5'-Phosphoribosyl)-5-amino-4-(N-succinocarboxamide)-imidazole | SAICAR ⇌ Fumarate + AICAR | cytosol | 4.3.2.2 | - | -
rxn03137: 10-Formyltetrahydrofolate:5'-phosphoribosyl-5-amino-4- | 10-Formyltetrahydrofolate + AICAR → Tetrahydrofolate + FAICAR | cytosol | 2.1.2.3 | - | -
rxn01985: Deoxyinosine:orthophosphate ribosyltransferase | Phosphate + H+ + Deoxyinosine ⇌ HYXN + deoxyribose-1-phosphate | cytosol | 2.4.2.1, 2.4.2.4 | - | -
rxn00132: Adenosine 5'-monophosphate phosphohydrolase | H2O + AMP → Phosphate + H+ + Adenosine | cytosol | 3.1.3.5, 3.1.3.5 | - | -
rxn00134: ATP:adenosine 5'-phosphotransferase | ATP + Adenosine → ADP + AMP | cytosol | 2.7.1.20, 2.7.1.74 | - | -
rxn01137: Adenosine aminohydrolase | H2O + H+ + Adenosine → NH3 + Inosine | cytosol | 3.5.4.4 | - | -
rxn00133: P1,P4-Bis(5'-adenosyl) tetraphosphate nucleotidohydrolase | H2O + AppppA → ATP + AMP | cytosol | 3.6.1.17 | - | -
rxn00237: ATP:nucleoside-diphosphate phosphatransferase | ATP + GDP ⇌ ADP + GTP | cytosol | 2.7.4.6 | - | -
rxn00238: ATP:nucleoside-diphosphate phosphatransferase | ATP + NDP ⇌ ADP + NTP | cytosol | 2.7.4.6 | - | -
rxn00301: Guanosine 5'-triphosphate pyrophosphohydrolase | H2O + GTP → PPi + GMP | cytosol | 3.6.1.8, 3.6.1.19 | - | -
rxn00303: ATP:GTP 3'-pyrophosphotransferase | ATP + GTP → AMP + Guanosine 5'-triphosphate,3'-diphosphate | cytosol | 2.7.6.5 | - | -
rxn02449: Guanosine 3'-diphosphate 5'-triphosphate 5'-phosphohydrolase | H2O + Guanosine 5'-triphosphate,3'-diphosphate → Phosphate + H+ + Guanosine 3',5'-bis(diphosphate) | cytosol | 3.6.1.11, 3.6.1.40 | - | -
rxn00304: GTP:pyruvate O2-phosphotransferase | GDP + Phosphoenolpyruvate → Pyruvate + GTP | cytosol | 2.7.1.40 | - | -
rxn00307: GTP pyrophosphate-lyase (cyclizing) | GTP → PPi + cGMP | cytosol | 4.6.1.1, 4.6.1.2 | - | -
rxn00361: ATP:adenylylsulfate 3'-phosphotransferase | ATP + APS → ADP + 3-phosphoadenylylsulfate | cytosol | 2.7.1.25 | - | -
rxn00515: ATP:nucleoside-diphosphate phosphatransferase | ATP + IDP ⇌ ADP + ITP | cytosol | 2.7.4.6 | - | -
rxn00514: Inosine 5'-triphosphate pyrophosphohydrolase | H2O + ITP → PPi + IMP | cytosol | 3.6.1.8, 3.6.1.19 | - | -
rxn00775: ADPribose ribophosphohydrolase | H2O + ADPribose → AMP + ribose-5-phosphate | cytosol | 3.6.1.13 | - | -
rxn00790: 5-Phosphoribosylamine:pyrophosphate phosphoribosyltransferase | H2O + L-Glutamine + PRPP → PPi + L-Glutamate + 5-Phosphoribosylamine | cytosol | 2.4.2.14 | - | -
rxn02895: 5-Phospho-D-ribosylamine:glycine ligase (ADP-forming) | ATP + Glycine + 5-Phosphoribosylamine → ADP + Phosphate + H+ + GAR | cytosol | 6.3.4.13 | - | -
rxn03004: 10-Formyltetrahydrofolate:5'-phosphoribosylglycinamide | 10-Formyltetrahydrofolate + GAR → H+ + Tetrahydrofolate + N-Formyl-GAR | cytosol | 2.1.2.2 | - | -
rxn03084: 5'-Phosphoribosylformylglycinamide:L-glutamine amido-ligase | H2O + ATP + L-Glutamine + N-Formyl-GAR → ADP + Phosphate + L-Glutamate + H+ + 5'-Phosphoribosylformylglycinamidine | cytosol | 6.3.5.3 | - | -
rxn02937: 2-(Formamido)-N1-(5-phosphoribosyl)acetamidine cyclo-ligase | ATP + 5'-Phosphoribosylformylglycinamidine ⇌ ADP + Phosphate + H+ + AIR | cytosol | 6.3.3.1 | - | -
rxn00918: P1,P4-Bis(5'-nucleosyl)-tetraphosphate nucleotidohydrolase | H2O + GppppG → GTP + GMP | cytosol | 3.6.1.17 | - | -
rxn01858: Deoxyadenosine aminohydrolase | H2O + H+ + Deoxyadenosine → NH3 + Deoxyinosine | cytosol | 3.5.4.4 | - | -
rxn02020: P1,P4-Bis(5'-nucleosyl)-tetraphosphate nucleotidohydrolase | H2O + XppppX → XMP + XTP | cytosol | 3.6.1.17 | - | -
rxn01962: XTP pyrophosphohydrolase | H2O + XTP → PPi + XMP | cytosol | 3.6.1.19 | - | -
rxn02517: ATP:nucleoside-diphosphate phosphatransferase | ATP + dIDP ⇌ ADP + dITP | cytosol | 2.7.4.6 | - | -
rxn02518: 2'-Deoxyinosine-5'-triphosphate pyrophosphohydrolase | H2O + dITP → PPi + dIMP | cytosol | 3.6.1.19 | - | -
rxn02521: 2',3'-Cyclic AMP 3'-nucleotidohydrolase | H2O + 2',3'-Cyclic AMP → 3'-AMP | cytosol | 3.1.4.16 | - | -
rxn01139: 3'-Adenosine monophosphate phosphohydrolase | H2O + 3'-AMP → Phosphate + H+ + Adenosine | cytosol | 3.1.3.6 | - | -
rxn03039: 1-(5'-Phosphoribosyl)-5-amino-4-imidazolecarboxamide:pyrophosphate | PRPP + 5-Amino-4-imidazolecarboxyamide → PPi + AICAR | cytosol | 2.4.2.7 | - | -
rxn03147: 1-(5-Phosphoribosyl)-5-amino-4-carboxyimidazole:L-aspartate ligase | ATP + L-Aspartate + 5'-Phosphoribosyl-4-carboxy-5-aminoimidazole → ADP + Phosphate + 2 H+ + SAICAR | cytosol | 6.3.2.6 | - | -
rxn03483: 2',3'-Cyclic GMP 3'-nucleotidohydrolase | H2O + 2',3'-Cyclic GMP → Gp | cytosol | 3.1.4.16 | - | -
rxn01549: Guanosine 3'-phosphate phosphohydrolase | H2O + Gp → Phosphate + H+ + Guanosine | cytosol | 3.1.3.6 | - | -
rxn05115: 5-carboxyamino-1-(5-phospho-D-ribosyl)imidazole carboxymutase | 5'-Phosphoribosyl-4-carboxy-5-aminoimidazole → H+ + 5-phosphoribosyl-5-carboxyaminoimidazole | cytosol | 5.4.99.18 | - | -
rxn05233: Ribonucleotide reductase: GDP | GDP + trdrd → H2O + dGDP + trdox | cytosol | 1.17.4.1 | - | -
rxn01353: ATP:nucleoside-diphosphate phosphatransferase | ATP + dGDP ⇌ ADP + dGTP | cytosol | 2.7.4.6 | - | -
rxn01351: 2'-Deoxyguanosine 5'-triphosphate pyrophosphohydrolase | H2O + dGTP → PPi + dGMP | cytosol | 3.6.1.19 | - | -
rxn01445: 2'-Deoxyguanosine 5'-monophosphate phosphohydrolase | H2O + dGMP → Phosphate + H+ + Deoxyguanosine | cytosol | 3.1.3.5, 3.1.3.5 | - | -
rxn01352: dGTP triphosphohydrolase | H+ + Deoxyguanosine + Triphosphate → H2O + dGTP | cytosol | 3.1.5.1 | - | -
rxn01509: ATP:(d)GMP phosphotransferase | ATP + dGMP ⇌ ADP + dGDP | cytosol | 2.7.4.12, 2.7.4.8 | - | -
rxn01354: dATP:pyruvate O2-phosphotransferase | Phosphoenolpyruvate + dGDP → Pyruvate + dGTP | cytosol | 2.7.1.40 | - | -
rxn05234: Ribonucleotide reductase: GTP | GTP + trdrd → H2O + dGTP + trdox | cytosol | 1.17.4.2 | - | -
rxn00101: Urea amidohydrolase | H2O + 2 H+ + Urea → CO2 + 2 NH3 | cytosol | 3.5.1.5 | - | -
rxn00562: (-)-Ureidoglycolate urea-lyase | Ureidoglycolate → Glyoxalate + Urea | cytosol | 4.3.2.3 | - | -
rxn02102: (S)-Ureidoglycolate:NAD+ oxidoreductase | NADH + H+ + Oxalurate → NAD + Ureidoglycolate | cytosol | 1.1.1.154 | - | -
rxn02103: (S)-Ureidoglycolate:NADP+ oxidoreductase | NADP + Ureidoglycolate ⇌ NADPH + H+ + Oxalurate | cytosol | 1.1.1.154 | - | -